Path2Models BMID000000140451: Retinol metabolism
Organism: Micrococcus luteus (strain ATCC 4698 / DSM 20030 / JCM 1464 / NBRC 3333 / NCIMB 9278 / NCTC 2665 / VKM Ac-2230)
2 reactions and 2 genes.
The model assigns no subsystems; reactions are grouped by the KEGG pathway of their KEGG reaction, so a group may be only a fragment of its pathway. Arrows are two-way because the pipeline did not curate directions.

1. retinol:NAD+ oxidoreductase (MNXR4592_i), EC 1.1.1.1, 1.1.1.105
   H(+) + NADH(2-) + retinal <=> all-trans-retinol + NAD(+)  (intracellular)
   Genes: Mlut_21430 or Mlut_22590

2. retinol: NADP+ oxidoreductase (MNXR4593_i), EC 1.1.1.-, 1.1.1.105, 1.1.1.300
   H(+) + retinal + NADPH <=> all-trans-retinol + NADP(+)  (intracellular)
   Genes: Mlut_21430 or Mlut_22590